Phycisphaera-mikurensis (paromita98/RECONSTRUCTION-OF-GENOME-SCALE-METABOLIC-MODEL): gamma-resorcylate degradation II
Organism: Phycisphaera mikurensis
3 reactions and 1 gene.

1. 3-oxoadipate:NAD+ oxidoreductase, EC 1.3.1.32
   H+ + NADH + Maleylacetate -> NAD + 3-Oxoadipate  (cytosol)
   Genes: NC_017080_1_3040676_3042100

2. 3-oxoadipate:NADP+ oxidoreductase, EC 1.3.1.32
   H+ + NADPH + Maleylacetate -> NADP + 3-Oxoadipate  (cytosol)
   Genes: NC_017080_1_3040676_3042100

3. maleylacetate reductase, EC 1.3.1.32
   H+ + NADH + 5-Methylmaleylacetate -> NAD + 2-Methyl-3-oxoadipate  (cytosol)
   Genes: NC_017080_1_3040676_3042100